A KEGG organism pathway
Organism: Blattabacterium sp. (Blattella germanica) Bge (Prokaryotes > Bacteria > Bacteroidota > Blattabacterium)
The steps and any description are KEGG's general ones. This genome's genes are matched to them by orthology.

Genes
ddlA (BLBBGE_126): D-Alanine-D-alanine ligase [K01921; EC 6.3.2.4]
murF (BLBBGE_100): UDP-N-acetylmuramoyl-tripeptide-D-alanyl-D-alanine ligase [K01929; EC 6.3.2.10]
mraY (BLBBGE_389): phospho-N-acetylmuramoyl-pentapeptide-transferase [K01000; EC 2.7.8.13]
murG (BLBBGE_386): undecaprenyldiphospho-muramoylpentapeptide beta-N-acetylglucosaminyltransferase [K02563; EC 2.4.1.227]

This pathway is Vancomycin resistance - Blattabacterium sp. (Blattella germanica) Bge.
KEGG pathway bbl01502
Class: Human Diseases > Drug resistance: antimicrobial

Vancomycin (VCM) is a glycopeptide antibiotic agent that inhibits the synthesis of peptidolgycan in the production of bacterial cell walls. It is active in most Gram-positive bacteria and acts by binding to the D-Ala-D-Ala C-terminus of pentapeptide, thus blocking the addition of subunits to the peptidoglycan backbone. The resistance to VCM was first described among enterococci in the late 1980s in Europe. Subsequently, vancomycin-resistant enteococci (VRE) have been observed in many countries. The genes encoding resistance are carried on plasmids that can tranfer themselves from cell to cell and on tranponsons that can jump from plamids to the chromosome. Up to now, at least six resistance operon types are characterized, namely VanA, VanB, VanC, VanD, VanE and VanG. The VanA and VanB operons are detected on plasmids or in the chromosome, whereas the rest are found in the chromosome. In addition, Streptomyces, which is non-pathogenic, non-glycopeptide-producing actinomycete, also shows high-level resistance to VCM. In Streptomyces, novel genes (vanK and vanJ) are characterized with no counterparts found in the resistance clusters of pathogenic bacteria. The expression of vancomycin resistance pathway is induced by the VanS-VanR two component system, and D-Ala-D-Lac or D-Ala-D-Ser dipsipeptides are formed in place of D-Ala-D-Ala dipeptide. Thus, VCM cannot bind to pentadepsipeptide[D-Lac] or pentadepsipeptide[D-Ser]. The D-Ala-D-Lac variation shows high levels of resistance to VCM, especially in VanA type, wheras the D-Ala-D-Ser variation shows low levels of resistance. The modified pepidoglycan can interact with cross-linking enzymes (PBPs), thus cell wall is successfully formed.
